# Biosynthesis of cofactors - Allobaculum mucilyticum
KEGG pathway amuo01240
Organism: Allobaculum mucilyticum (Prokaryotes > Bacteria > other Bacillota > Allobaculum)
The steps and any description are KEGG's general ones. This genome's genes are matched to them by orthology.
Class: Pathway map

[Coenzyme A biosynthesis, pantothenate => CoA (module M00120, complete in this genome)]
1) Pantothenate => D-4'-Phosphopantothenate. ATP + Pantothenate <=> ADP + D-4'-Phosphopantothenate (R03018, EC 2.7.1.33). Catalysed by type III pantothenate kinase: KWG62_07730.
2) D-4'-Phosphopantothenate => (R)-4'-Phosphopantothenoyl-L-cysteine. CTP + D-4'-Phosphopantothenate + L-Cysteine <=> CMP + Diphosphate + (R)-4'-Phosphopantothenoyl-L-cysteine (R04231, EC 6.3.2.5). Catalysed by phosphopantothenoylcysteine decarboxylase / phosphopantothenate---cysteine ligase: coaBC (KWG62_07735).
3) (R)-4'-Phosphopantothenoyl-L-cysteine => Pantetheine 4'-phosphate. (R)-4'-Phosphopantothenoyl-L-cysteine <=> Pantetheine 4'-phosphate + CO2 (R03269, EC 4.1.1.36). Catalysed by phosphopantothenoylcysteine decarboxylase / phosphopantothenate---cysteine ligase: coaBC.
4) Pantetheine 4'-phosphate => Dephospho-CoA. ATP + Pantetheine 4'-phosphate <=> Diphosphate + Dephospho-CoA (R03035, EC 2.7.7.3). Catalysed by pantetheine-phosphate adenylyltransferase: coaD (KWG62_08440).
5) Dephospho-CoA => CoA. ATP + Dephospho-CoA <=> ADP + CoA (R00130, EC 2.7.1.24). Catalysed by dephospho-CoA kinase: coaE (KWG62_09340).

[C1-unit interconversion, prokaryotes (module M00140, complete in this genome)]
1) Tetrahydrofolate => 5,10-Methylenetetrahydrofolate. 5,10-Methylenetetrahydrofolate + Glycine + H2O <=> Tetrahydrofolate + L-Serine (R00945, EC 2.1.2.1). Catalysed by glycine hydroxymethyltransferase: KWG62_08460.
2) 5,10-Methylenetetrahydrofolate <=> 5,10-Methenyltetrahydrofolate. 5,10-Methylenetetrahydrofolate + NADP+ <=> 5,10-Methenyltetrahydrofolate + NADPH (R01220, EC 1.5.1.5). Catalysed by methylenetetrahydrofolate dehydrogenase (NADP+) / methenyltetrahydrofolate cyclohydrolase: folD (KWG62_08530).
3) 5,10-Methenyltetrahydrofolate <=> 10-Formyltetrahydrofolate. 5,10-Methenyltetrahydrofolate + H2O <=> 10-Formyltetrahydrofolate + H+ (R01655, EC 3.5.4.9). Catalysed by methylenetetrahydrofolate dehydrogenase (NADP+) / methenyltetrahydrofolate cyclohydrolase: folD.
4) 10-Formyltetrahydrofolate => Tetrahydrofolate. Tetrahydrofolate + Formate + ATP <=> ADP + Orthophosphate + 10-Formyltetrahydrofolate (R00943, EC 6.3.4.3). Catalysed by formate--tetrahydrofolate ligase: KWG62_01585.

[De novo pyrimidine biosynthesis, glutamine (+ PRPP) => UMP (module M00051, partly present)]
1) L-Glutamine => Carbamoyl phosphate. 2 ATP + L-Glutamine + HCO3- + H2O <=> 2 ADP + Orthophosphate + L-Glutamate + Carbamoyl phosphate (R00575, EC 6.3.5.5). Catalysed by carbamoyl-phosphate synthase large subunit: carB (KWG62_07120); carbamoyl-phosphate synthase small subunit: carA (KWG62_07115).
2) Carbamoyl phosphate => N-Carbamoyl-L-aspartate. Carbamoyl phosphate + L-Aspartate <=> Orthophosphate + N-Carbamoyl-L-aspartate (R01397, EC 2.1.3.2). Catalysed by aspartate carbamoyltransferase catalytic subunit: KWG62_07105.
3) N-Carbamoyl-L-aspartate => (S)-Dihydroorotate. (S)-Dihydroorotate + H2O <=> N-Carbamoyl-L-aspartate (R01993, EC 3.5.2.3). Catalysed by dihydroorotase: KWG62_07110.
4) (S)-Dihydroorotate => Orotate. (S)-Dihydroorotate + NAD+ <=> Orotate + H+ + NADH (R01869, EC 1.3.1.14). Catalysed by dihydroorotate dehydrogenase electron transfer subunit: KWG62_07125; dihydroorotate dehydrogenase (NAD+) catalytic subunit: KWG62_07130.
5) Orotate + 5-Phospho-alpha-D-ribose 1-diphosphate => Orotidine 5'-phosphate. Orotidine 5'-phosphate + Diphosphate <=> Orotate + 5-Phospho-alpha-D-ribose 1-diphosphate (R01870, EC 2.4.2.10). Catalysed by orotate phosphoribosyltransferase: pyrE (KWG62_07190).
6) Orotidine 5'-phosphate => UMP. Orotidine 5'-phosphate <=> UMP + CO2 (R00965, EC 4.1.1.23). Catalysed by orotidine-5'-phosphate decarboxylase: pyrF (KWG62_07135).

[Adenine ribonucleotide biosynthesis, IMP => ADP,ATP (module M00049, partly present)]
1) IMP => N6-(1,2-Dicarboxyethyl)-AMP. GTP + IMP + L-Aspartate <=> GDP + Orthophosphate + N6-(1,2-Dicarboxyethyl)-AMP (R01135, EC 6.3.4.4). Catalysed by adenylosuccinate synthase: KWG62_10330.
2) N6-(1,2-Dicarboxyethyl)-AMP => AMP. N6-(1,2-Dicarboxyethyl)-AMP <=> Fumarate + AMP (R01083, EC 4.3.2.2). Catalysed by adenylosuccinate lyase: purB (KWG62_01625).
3) AMP => ADP. ATP + AMP <=> 2 ADP (R00127, EC 2.7.4.3). Catalysed by adenylate kinase: KWG62_08175.
4) ADP => ATP. Reaction R00331. No gene is listed for this step.

[Pyrimidine ribonucleotide biosynthesis, UMP => UDP/UTP,CDP/CTP (module M00052, partly present)]
1) UMP <=> UDP. ATP + UMP <=> ADP + UDP (R00158, EC 2.7.4.22). Catalysed by uridylate kinase: pyrH (KWG62_10670).
2) UDP <=> UTP. Reaction R00156. No gene is listed for this step.
3) UTP => CTP. ATP + UTP + Ammonia <=> ADP + Orthophosphate + CTP (R00571, EC 6.3.4.2). Catalysed by CTP synthase: KWG62_00220. Alternatively: ATP + UTP + L-Glutamine + H2O <=> ADP + Orthophosphate + CTP + L-Glutamate (R00573, EC 6.3.4.2). Catalysed by CTP synthase: KWG62_00220.
4) CTP <=> CDP. Reaction R00570. No gene is listed for this step.

[Further reactions]
  Uroporphyrinogen III => Precorrin 2. 2 S-Adenosyl-L-methionine + Uroporphyrinogen III <=> 2 S-Adenosyl-L-homocysteine + Precorrin 2 (R03194, EC 2.1.1.107). Catalysed by uroporphyrinogen III methyltransferase / synthase: cobA (KWG62_01135).
  Precorrin 2 => Sirohydrochlorin. Precorrin 2 + NAD+ <=> Sirohydrochlorin + NADH + H+ (R03947, EC 1.3.1.76). Catalysed by precorrin-2 dehydrogenase: KWG62_01130.
  L-Glutamate => L-Glutamyl-tRNA(Glu). tRNA(Glu) + L-Glutamate + ATP <=> L-Glutamyl-tRNA(Glu) + Diphosphate + AMP (R05578, EC 6.1.1.17). Catalysed by glutamyl-tRNA synthetase: gltX (KWG62_10240).
  Hydroxymethylbilane => Uroporphyrinogen III. Hydroxymethylbilane <=> Uroporphyrinogen III + H2O (R03165, EC 4.2.1.75). Catalysed by uroporphyrinogen III methyltransferase / synthase: cobA.
  Riboflavin => FMN. ATP + Riboflavin <=> ADP + FMN (R00549, EC 2.7.1.26). Catalysed by riboflavin kinase / FMN adenylyltransferase: KWG62_00680.
  FMN => FAD. ATP + FMN <=> Diphosphate + FAD (R00161, EC 2.7.7.2). Catalysed by riboflavin kinase / FMN adenylyltransferase: KWG62_00680.
  Adenylyl-[sulfur-carrier protein] => Thiocarboxy-[sulfur-carrier protein]. [Enzyme]-S-sulfanylcysteine + Adenylyl-[sulfur-carrier protein] + Reduced acceptor <=> AMP + Thiocarboxy-[sulfur-carrier protein] + [Enzyme]-cysteine + Acceptor (R07461, EC 2.8.1.4). Catalysed by tRNA uracil 4-sulfurtransferase: thiI (KWG62_10015).
  4-Amino-2-methyl-5-(phosphooxymethyl)pyrimidine => 4-Amino-5-hydroxymethyl-2-methylpyrimidine diphosphate. ATP + 4-Amino-2-methyl-5-(phosphooxymethyl)pyrimidine <=> ADP + 4-Amino-5-hydroxymethyl-2-methylpyrimidine diphosphate (R04509, EC 2.7.4.7). Catalysed by hydroxymethylpyrimidine/phosphomethylpyrimidine kinase: thiD (KWG62_12545).
  4-Amino-5-hydroxymethyl-2-methylpyrimidine diphosphate + 2-(2-Carboxy-4-methylthiazol-5-yl)ethyl phosphate => Thiamin monophosphate. 4-Amino-5-hydroxymethyl-2-methylpyrimidine diphosphate + 2-(2-Carboxy-4-methylthiazol-5-yl)ethyl phosphate <=> Thiamin monophosphate + Diphosphate + CO2 (R10712, EC 2.5.1.3). Catalysed by thiamine-phosphate pyrophosphorylase: thiE (KWG62_12540).
  Nicotinate D-ribonucleotide => Deamino-NAD+. ATP + Nicotinate D-ribonucleotide <=> Diphosphate + Deamino-NAD+ (R03005, EC 2.7.7.18). Catalysed by nicotinate-nucleotide adenylyltransferase: nadD (KWG62_07640).
  Deamino-NAD+ => NAD+. ATP + Deamino-NAD+ + L-Glutamine + H2O <=> AMP + Diphosphate + NAD+ + L-Glutamate (R00257, EC 6.3.5.1). Catalysed by NAD+ synthase (glutamine-hydrolysing): KWG62_11060.
  D-Fructose 6-phosphate => D-Mannose 6-phosphate. D-Mannose 6-phosphate <=> D-Fructose 6-phosphate (R00772, EC 5.3.1.8). Catalysed by mannose-6-phosphate isomerase: KWG62_04505.
  Dihydropteroate => Dihydrofolate. ATP + Dihydropteroate + L-Glutamate <=> ADP + Orthophosphate + Dihydrofolate (R02237, EC 6.3.2.12, 6.3.2.17). Catalysed by dihydrofolate synthase / folylpolyglutamate synthase: KWG62_07835.
  Dihydrofolate <=> Tetrahydrofolate. Tetrahydrofolate + NAD+ <=> Dihydrofolate + NADH + H+ (R00936, EC 1.5.1.3). Catalysed by dihydrofolate reductase: KWG62_01695.
  Dihydrofolate <=> Tetrahydrofolate. Tetrahydrofolate + NADP+ <=> Dihydrofolate + NADPH + H+ (R00939, EC 1.5.1.3). Catalysed by dihydrofolate reductase: KWG62_01695.
  D-Glucose 1-phosphate => UDP-glucose. UTP + D-Glucose 1-phosphate <=> Diphosphate + UDP-glucose (R00289, EC 2.7.7.9). Catalysed by UTP--glucose-1-phosphate uridylyltransferase: galU (KWG62_06430).
  UDP-glucose => UDP-glucuronate. UDP-glucose + H2O + 2 NAD+ <=> UDP-glucuronate + 2 NADH + 2 H+ (R00286, EC 1.1.1.22). Catalysed by UDPglucose 6-dehydrogenase: KWG62_06505.
  2-Oxo-3-hydroxy-4-phosphobutanoate <=> O-Phospho-4-hydroxy-L-threonine. O-Phospho-4-hydroxy-L-threonine + 2-Oxoglutarate <=> 2-Oxo-3-hydroxy-4-phosphobutanoate + L-Glutamate (R05085, EC 2.6.1.52). Catalysed by phosphoserine aminotransferase: serC (KWG62_10775).
  Thiamine => Thiamin diphosphate. ATP + Thiamine <=> AMP + Thiamin diphosphate (R00619, EC 2.7.6.2). Catalysed by thiamine pyrophosphokinase: KWG62_12915.
  L-Valine <=> 3-Methyl-2-oxobutanoic acid. L-Valine + 2-Oxoglutarate <=> 3-Methyl-2-oxobutanoic acid + L-Glutamate (R01214, EC 2.6.1.42). Catalysed by branched-chain amino acid aminotransferase: KWG62_08700.
  3-Aminopropanal => beta-Alanine. 3-Aminopropanal + NAD+ + H2O <=> beta-Alanine + NADH + H+ (R00904, EC 1.2.1.3). Catalysed by aldehyde dehydrogenase (NAD+): KWG62_05975.
  L-Glutamate => gamma-L-Glutamyl-L-cysteine. ATP + L-Glutamate + L-Cysteine <=> ADP + Orthophosphate + gamma-L-Glutamyl-L-cysteine (R00894, EC 6.3.2.2). Catalysed by glutamate---cysteine ligase: KWG62_13010.
  4-Methyl-5-(2-phosphooxyethyl)thiazole + 4-Amino-5-hydroxymethyl-2-methylpyrimidine diphosphate => Thiamin monophosphate. 4-Amino-5-hydroxymethyl-2-methylpyrimidine diphosphate + 4-Methyl-5-(2-phosphooxyethyl)thiazole <=> Diphosphate + Thiamin monophosphate (R03223, EC 2.5.1.3). Catalysed by thiamine-phosphate pyrophosphorylase: thiE.
  NAD+ => NADP+. ATP + NAD+ <=> ADP + NADP+ (R00104, EC 2.7.1.23). Catalysed by NAD+ kinase: KWG62_06210.
  Dihydrofolate <=> Folate. Dihydrofolate + NAD+ <=> Folate + NADH + H+ (R02235, EC 1.5.1.3). Catalysed by dihydrofolate reductase: KWG62_01695.
  Folate => Tetrahydrofolate. Tetrahydrofolate + 2 NAD+ <=> Folate + 2 NADH + 2 H+ (R00937, EC 1.5.1.3). Catalysed by dihydrofolate reductase: KWG62_01695.
  Tetrahydrofolate <=> THF-L-glutamate. ATP + Tetrahydrofolate + L-Glutamate <=> ADP + Orthophosphate + THF-L-glutamate (R00942, EC 6.3.2.17). Catalysed by dihydrofolate synthase / folylpolyglutamate synthase: KWG62_07835.
  Folate => Tetrahydrofolate. Tetrahydrofolate + 2 NADP+ <=> Folate + 2 NADPH + 2 H+ (R00940, EC 1.5.1.3). Catalysed by dihydrofolate reductase: KWG62_01695.
  Dihydrofolate <=> Folate. Dihydrofolate + NADP+ <=> Folate + NADPH + H+ (R02236, EC 1.5.1.3). Catalysed by dihydrofolate reductase: KWG62_01695.
  Thiamine => 5-(2-Hydroxyethyl)-4-methylthiazole + 4-Amino-5-hydroxymethyl-2-methylpyrimidine. Thiamine + H2O <=> 4-Amino-5-hydroxymethyl-2-methylpyrimidine + 5-(2-Hydroxyethyl)-4-methylthiazole + H+ (R02133, EC 3.5.99.2). Catalysed by thiaminase (transcriptional activator TenA): tenA (KWG62_12555).
  4-Amino-5-hydroxymethyl-2-methylpyrimidine => 4-Amino-2-methyl-5-(phosphooxymethyl)pyrimidine. ATP + 4-Amino-5-hydroxymethyl-2-methylpyrimidine <=> ADP + 4-Amino-2-methyl-5-(phosphooxymethyl)pyrimidine (R03471, EC 2.7.1.49). Catalysed by hydroxymethylpyrimidine/phosphomethylpyrimidine kinase: thiD.
  5-(2-Hydroxyethyl)-4-methylthiazole => 4-Methyl-5-(2-phosphooxyethyl)thiazole. ATP + 5-(2-Hydroxyethyl)-4-methylthiazole <=> ADP + 4-Methyl-5-(2-phosphooxyethyl)thiazole (R04448, EC 2.7.1.50). Catalysed by hydroxyethylthiazole kinase: KWG62_12535.
  Pyridoxal <=> Pyridoxal phosphate. ATP + Pyridoxal <=> ADP + Pyridoxal phosphate (R00174, EC 2.7.1.35). Catalysed by pyridoxine kinase: KWG62_13015.
  L-Methionine => S-Adenosyl-L-methionine. Orthophosphate + Diphosphate + S-Adenosyl-L-methionine <=> ATP + L-Methionine + H2O (R00177, EC 2.5.1.6). Catalysed by S-adenosylmethionine synthetase: metK (KWG62_04000).
  Nicotinate => Nicotinate D-ribonucleotide. Nicotinate D-ribonucleotide + Diphosphate + ADP + Orthophosphate <=> Nicotinate + 5-Phospho-alpha-D-ribose 1-diphosphate + ATP + H2O + H+ (R01724, EC 6.3.4.21). Catalysed by nicotinate phosphoribosyltransferase: KWG62_10115.
  Pyridoxine <=> Pyridoxine phosphate. ATP + Pyridoxine <=> ADP + Pyridoxine phosphate (R01909, EC 2.7.1.35). Catalysed by pyridoxine kinase: KWG62_13015.
  L-Cysteine => [Enzyme]-S-sulfanylcysteine. [Enzyme]-cysteine + L-Cysteine <=> [Enzyme]-S-sulfanylcysteine + L-Alanine (R07460, EC 2.8.1.7). Catalysed by cysteine desulfurase: KWG62_10010.
  7,8-Dihydrobiopterin => Tetrahydrobiopterin. Tetrahydrobiopterin + NADP+ <=> 7,8-Dihydrobiopterin + NADPH + H+ (R11765, EC 1.5.1.3). Catalysed by dihydrofolate reductase: KWG62_01695.
  THF-polyglutamate <=> THF-polyglutamate. ATP + THF-polyglutamate(n) + L-Glutamate <=> ADP + Orthophosphate + THF-polyglutamate(n+1) (R04241, EC 6.3.2.17). Catalysed by dihydrofolate synthase / folylpolyglutamate synthase: KWG62_07835.

[Modules complete in this genome]
  C1-unit interconversion, prokaryotes (M00140)
  Coenzyme A biosynthesis, pantothenate => CoA (M00120)
